P2_C4 (Mvgnu/glyclact): Transport, ABC system
Organism: an organism or community that the file does not name
8 reactions and 20 genes.
The model file names no subsystems; reactions are grouped by the subsystem or pathway that their identifiers have in BiGG, VMH, KEGG or MetaCyc, so a group may be only a fragment of its pathway.

1. Cadaverine transport via ABC system  periplasm
   1,5-Diaminopentane [periplasm] + ATP [cytosol] + H2O [cytosol] => 1,5-Diaminopentane [cytosol] + ADP [cytosol] + H+ [cytosol] + Phosphate [cytosol]

2. GABA transport via ABC system  periplasm
   4-Aminobutanoate [periplasm] + ATP [cytosol] + H2O [cytosol] => 4-Aminobutanoate [cytosol] + ADP [cytosol] + H+ [cytosol] + Phosphate [cytosol]
   Genes: FAMNLECB_01199

3. L Alaninylglutamate  LalaLglu  transport via ABC system  periplasm
   L-alanine-L-glutamate [periplasm] + ATP [cytosol] + H2O [cytosol] => L-alanine-L-glutamate [cytosol] + ADP [cytosol] + H+ [cytosol] + Phosphate [cytosol]
   Genes: (FAMNLECB_00801 and FAMNLECB_00802 and FAMNLECB_00804 and FAMNLECB_00805) or (FAMNLECB_00672 and FAMNLECB_00801 and FAMNLECB_00802 and FAMNLECB_00804 and FAMNLECB_00805)

4. D lysine transport via ABC system  periplasm
   ATP [cytosol] + H2O [cytosol] + D-Lysine [periplasm] => ADP [cytosol] + H+ [cytosol] + D-Lysine [cytosol] + Phosphate [cytosol]
   Genes: FAMNLECB_00041 or FAMNLECB_01080 or (FAMNLECB_00043 and FAMNLECB_01334)

5. Phenylacetaldehyde transport via ABC system  periplasm
   ATP [cytosol] + H2O [cytosol] + Phenylacetaldehyde [periplasm] => ADP [cytosol] + H+ [cytosol] + Phenylacetaldehyde [cytosol] + Phosphate [cytosol]
   Genes: FAMNLECB_00668

6. Phenyl ethylamine transport via ABC system  periplasm
   ATP [cytosol] + H2O [cytosol] + Phenethylamine [periplasm] => ADP [cytosol] + H+ [cytosol] + Phenethylamine [cytosol] + Phosphate [cytosol]
   Genes: FAMNLECB_00668

7. Siroheme transport via ABC system  periplasm to cytosol
   ATP [cytosol] + H2O [cytosol] + Siroheme [periplasm] => ADP [cytosol] + H+ [cytosol] + Phosphate [cytosol] + Siroheme [cytosol]
   Genes: FAMNLECB_01028 and FAMNLECB_01029 and FAMNLECB_01030

8. Urea transport via ABC system (periplasm)
   ATP [cytosol] + H2O [cytosol] + Urea [periplasm] => ADP [cytosol] + H+ [cytosol] + Phosphate [cytosol] + Urea [cytosol]
   Genes: FAMNLECB_00295 or (FAMNLECB_01354 and FAMNLECB_01355 and FAMNLECB_01356 and FAMNLECB_01357 and FAMNLECB_01358)

Genes: FAMNLECB_01199, FAMNLECB_00801, FAMNLECB_00802, FAMNLECB_00804, FAMNLECB_00805, FAMNLECB_00672, FAMNLECB_00041, FAMNLECB_01080, FAMNLECB_00043, FAMNLECB_01334, FAMNLECB_00668, FAMNLECB_01028, FAMNLECB_01029, FAMNLECB_01030, FAMNLECB_00295, FAMNLECB_01354, FAMNLECB_01355, FAMNLECB_01356, FAMNLECB_01357, FAMNLECB_01358